One subsystem of Path2Models BMID000000142063, a genome-scale metabolic model of Campylobacter jejuni subsp. jejuni PT14: 2 reactions and 2 genes.
The model assigns no subsystems; reactions are grouped by the KEGG pathway of their KEGG reaction, so a group may be only a fragment of its pathway. Arrows are two-way because the pipeline did not curate directions.

1. L-tyrosine:2-oxoglutarate aminotransferase, EC 2.6.1.1, 2.6.1.5, 2.6.1.57, 2.6.1.9
   2-oxoglutarate + L-tyrosine zwitterion <-> 3-(4-hydroxyphenyl)pyruvate + L-glutamate  (intracellular)
   Genes: A911_03690 or A911_01530

2. L-Tyrosine:oxygen oxidoreductase (deaminating), EC 1.4.3.2
   H(+) + H2O + dioxygen + L-tyrosine zwitterion <-> H(+) + NH4(+) + 3-(4-hydroxyphenyl)pyruvate + hydrogen peroxide  (intracellular)
   Genes: A911_01530 or A911_03690

Genes: A911_03690, A911_01530

Subsystem: Isoquinoline alkaloid biosynthesis